One subsystem of AGORA2 Escherichia coli DEC13D, a genome-scale metabolic model of Escherichia coli DEC13D, version 2.01: 9 reactions and 20 genes.

- Acetyl-CoA + L-glutamate -> N-acetyl-L-glutamate(2-) + Coenzyme A + proton in the cytosol. N-acetylglutamate synthase (EC 2.3.1.1), encoded by 868199.3.3123_1.peg. MetaNetX MNXR30582.
- N(2)-acetyl-L-ornithine + Water <-> Acetate + Ornithine in the cytosol. Acetylornithine deacetylase, reversible (EC 3.5.1.14, 3.5.1.16), encoded by 868199.3.1541_14.peg or 868199.3.1915_10.peg or 868199.3.2964_14.peg or 868199.3.3693_8.peg. MetaNetX MNXR30607.
- L-arginine + Glycine <-> guanidinoacetic acid + Ornithine in the cytosol. Glycine Amidinotransferase, Cytosolic (EC 2.1.4.1), encoded by BE23_RS10190 or BE23_RS18570 or WP_000130189.1 or BE23_RS02690 or BE23_RS22875. MetaNetX MNXR100312.
- Carbamoyl phosphate + Ornithine <-> L-citrulline + proton + hydrogenphosphate in the cytosol. ornithine carbamoyltransferase (EC 2.1.3.3), encoded by 868199.3.4753_21.peg. MetaNetX MNXR51003.
- proton + Ornithine -> Carbon dioxide + Putrescine in the cytosol. Ornithine Decarboxylase (EC 4.1.1.17), encoded by (WP_000839757.1 or BE23_RS19725 or BE23_RS07805 or WP_001297242.1) or (BE23_RS08455 or WP_001120699.1). Rhea 22967; KEGG R00670; MetaNetX MNXR102209.
- S-Adenosylmethioninamine + Putrescine -> 5-Methylthioadenosine + proton + Spermidine in the cytosol. Spermidine Synthase (EC 2.5.1.16), encoded by BE23_RS22345. KEGG R01920; MetaNetX MNXR95860.
- 2-acetamido-5-oxopentanoate + Nicotinamide adenine dinucleotide phosphate + hydrogenphosphate <-> N-acetyl-L-gamma-glutamyl phosphate(3-) + proton + Nicotinamide adenine dinucleotide phosphate - reduced in the cytosol. N-acetyl-g-glutamyl-phosphate reductase (EC 1.2.1.38), encoded by 868199.3.4385.peg. MetaNetX MNXR571.
- L-Glutamate 5-semialdehyde -> 1-Pyrroline-5-carboxylate + Water + proton in the cytosol. L-Glutamate 5-Semialdehyde Dehydratase (Spontaneous), no gene assigned. Rhea 28237; KEGG R03314; MetaNetX MNXR99897.
- L-glutamine + Pyruvate -> 2-oxoglutaramate + L-alanine in the cytosol. L-Glutamine:Pyruvate Aminotransferase (EC 2.6.1.15), encoded by WP_000069228.1. KEGG R00576; MetaNetX MNXR105309.

Subsystem: Urea cycle